Pentose phosphate pathway in Streptococcus dysgalactiae subsp dysgalactiae ATCC 27957
Subsystem of AGORA2 Streptococcus dysgalactiae subsp dysgalactiae ATCC 27957, a genome-scale metabolic model of Streptococcus dysgalactiae subsp dysgalactiae ATCC 27957, version 2.01. It holds 14 reactions and 19 genes.

1. Deoxyribokinase, EC 2.7.1.15
   ATP + 2-deoxy-D-ribose -> 2-deoxy-D-ribose 5-phosphate(2-) + ADP + proton  (cytosol)
   Genes: g.2862.peg.391

2. 2-Deoxy-D-ribose-5-phosphate acetaldehyde-lyase, EC 4.1.2.4
   2-deoxy-D-ribose 5-phosphate(2-) <-> Acetaldehyde + Glyceraldehyde 3-phosphate  (cytosol)
   Genes: g.2862.peg.474

3. 2-dehydro-3-deoxy-D-gluconate-6-phosphate, EC 4.1.2.14
   2-Dehydro-3-deoxy-D-gluconate 6-phosphate <-> Glyceraldehyde 3-phosphate + Pyruvate  (cytosol)
   Genes: 663952.3.1338_1.peg or 663952.3.646_1.peg

4. Transaldolase, EC 2.2.1.2
   Glyceraldehyde 3-phosphate + Sedoheptulose 7-phosphate <-> D-Erythrose 4-phosphate + D-Fructose 6-phosphate  (cytosol)
   Genes: 663952.3.1738_41.peg or 663952.3.264_41.peg

5. Sedoheptulose 1,7-bisphosphate D-glyceraldehyde-3-phosphate-lyase, EC 4.1.2.13
   Sedoheptulose 1,7-bisphosphate <-> Dihydroxyacetone phosphate + D-Erythrose 4-phosphate  (cytosol)
   Genes: g.2862.peg.1837 or g.2862.peg.1665

6. Transketolase, EC 2.2.1.1
   D-Erythrose 4-phosphate + D-xylulose 5-phosphate(2-) <-> D-Fructose 6-phosphate + Glyceraldehyde 3-phosphate  (cytosol)
   Genes: 663952.3.1736_42.peg

7. Transketolase, EC 2.2.1.1
   alpha-D-Ribose 5-phosphate + D-xylulose 5-phosphate(2-) <-> Glyceraldehyde 3-phosphate + Sedoheptulose 7-phosphate  (cytosol)
   Genes: 663952.3.1736_42.peg

8. ATPSedoheptulose 7-phosphate 1-phosphotransferase, EC 2.7.1.11
   ATP + Sedoheptulose 7-phosphate -> ADP + proton + Sedoheptulose 1,7-bisphosphate  (cytosol)
   Genes: g.2862.peg.22 or g.2862.peg.449

9. 2-Deoxy-D-Ribose 1-Phosphate 1, 5-Phosphomutase Ec:5.4.2.7
   2-Deoxy-D-ribose 1-phosphate <-> 2-deoxy-D-ribose 5-phosphate(2-)  (cytosol)
   Genes: g.2862.peg.693

10. Phosphopentomutase, EC 5.4.2.-, 5.4.2.2, 5.4.2.7
   alpha-D-Ribose 1-phosphate <-> alpha-D-Ribose 5-phosphate  (cytosol)
   Genes: g.2862.peg.693 or g.2862.peg.1512

11. Phosphoribosylpyrophosphate Synthetase, EC 2.7.6.1
   ATP + alpha-D-Ribose 5-phosphate <-> AMP + proton + 5-Phospho-alpha-D-ribose 1-diphosphate  (cytosol)
   Genes: g.2862.peg.1620 or g.2862.peg.2045

12. Ribose-5-Phosphate Isomerase, EC 5.3.1.6
   alpha-D-Ribose 5-phosphate <-> D-ribulose 5-phosphate(2-)  (cytosol)
   Genes: 663952.3.1186_39.peg

13. Ribulose 5-Phosphate 3-Epimerase, EC 5.1.3.1
   D-ribulose 5-phosphate(2-) <-> D-xylulose 5-phosphate(2-)  (cytosol)
   Genes: g.2862.peg.1541 or (g.2862.peg.680 or g.2862.peg.785)

14. Ribokinase, EC 2.7.1.15
   ATP + D-ribose -> ADP + proton + alpha-D-Ribose 5-phosphate  (cytosol)
   Genes: g.2862.peg.391